Thiamine metabolism in Vibrio fluvialis PG41
Subsystem of AGORA 1.03 Vibrio fluvialis PG41, a genome-scale metabolic model of Vibrio fluvialis PG41. It holds 9 reactions and 14 genes.

- 5-amino-1-(5-phospho-D-ribosyl)imidazole + H2O -> 4-Amino-5-hydroxymethyl-2-methylpyrimidine + glycolaldehyde + 0.5 O2 + phosphate in the cytosol. 4-amino-5-hydroxymethyl-2-methylpyrimidine synthetase, encoded by g.210314.CDS.4857.
- 4-Amino-5-hydroxymethyl-2-methylpyrimidine + ATP -> 4-Amino-2-methyl-5-phosphomethylpyrimidine + ADP + H+ in the cytosol. hydroxymethylpyrimidine kinase (ATP) (EC 2.7.1.49), encoded by g.210314.CDS.2788.
- 4-Amino-2-methyl-5-phosphomethylpyrimidine + ATP -> 2-Methyl-4-amino-5-hydroxymethylpyrimidine diphosphate + ADP in the cytosol. phosphomethylpyrimidine kinase (EC 2.7.4.7), encoded by g.210314.CDS.2788.
- 2-Methyl-4-amino-5-hydroxymethylpyrimidine diphosphate + 4-Methyl-5-(2-phosphoethyl)-thiazole + H+ -> Diphosphate + Thiamin monophosphate in the cytosol. thiamine-phosphate diphosphorylase (EC 2.5.1.3), encoded by g.210314.CDS.2998 or g.210314.CDS.4153.
- ATP + Thiamin monophosphate -> ADP + Thiamine diphosphate in the cytosol. thiamine-phosphate kinase (EC 2.7.4.16), encoded by g.210314.CDS.3977.
- ATP + L-cysteine + 1-deoxy-D-xylulose 5-phosphate + L-tyrosine -> 4-Hydroxy-benzyl alcohol + 4-Methyl-5-(2-phosphoethyl)-thiazole + L-alanine + AMP + CO2 + H2O + H+ + Diphosphate in the cytosol. thiazole phosphate synthesis, encoded by (g.210314.CDS.4323) and (g.210314.CDS.4286) and (g.210314.CDS.4727) and (g.210314.CDS.1414 or g.210314.CDS.4077) and (g.210314.CDS.4435).
- ATP + Thiamin -> ADP + H+ + Thiamin monophosphate in the cytosol. thiamine kinase (EC 2.7.1.89), encoded by g.210314.CDS.818.
- H2O + Thiamin -> 4-Amino-5-hydroxymethyl-2-methylpyrimidine + 4-Methyl-5-(2-hydroxyethyl)-thiazole + H+ in the cytosol. thiaminase (EC 3.5.99.2), encoded by g.210314.CDS.1070.
- 4-Methyl-5-(2-hydroxyethyl)-thiazole + ATP -> 4-Methyl-5-(2-phosphoethyl)-thiazole + ADP + H+ in the cytosol. hydroxyethylthiazole kinase (EC 2.7.1.50), encoded by g.210314.CDS.2879.